Pathway: Fatty acid biosynthesis - Acinetobacter sp. TGL-Y2
KEGG pathway acv00061
Organism: Acinetobacter sp. TGL-Y2 (Prokaryotes > Bacteria > other Gammaproteobacteria > Acinetobacter)
The steps and any description are KEGG's general ones. This genome's genes are matched to them by orthology.
Class: Metabolism > Lipid metabolism

## Fatty acid biosynthesis, elongation (module M00083, complete in this genome)
(1) Acetyl-[acyl-carrier protein] + Malonyl-[acyl-carrier protein] => Acetoacetyl-[acp]. Acetyl-[acyl-carrier protein] + Malonyl-[acyl-carrier protein] <=> Acetoacetyl-[acp] + CO2 + Acyl-carrier protein (R04355, EC 2.3.1.179, 2.3.1.41). Catalysed by 3-oxoacyl-[acyl-carrier-protein] synthase I: AMD27_03510, AMD27_13360; 3-oxoacyl-[acyl-carrier-protein] synthase II: AMD27_13345.
(2) Acetoacetyl-[acp] <=> (3R)-3-Hydroxybutanoyl-[acyl-carrier protein]. (3R)-3-Hydroxybutanoyl-[acyl-carrier protein] + NADP+ <=> Acetoacetyl-[acp] + NADPH + H+ (R04533, EC 1.1.1.100). Catalysed by 3-oxoacyl-[acyl-carrier protein] reductase: fabG (AMD27_07145), AMD27_12475, fabG (AMD27_13350).
(3) (3R)-3-Hydroxybutanoyl-[acyl-carrier protein] <=> But-2-enoyl-[acyl-carrier protein]. (3R)-3-Hydroxybutanoyl-[acyl-carrier protein] <=> But-2-enoyl-[acyl-carrier protein] + H2O (R04428, EC 4.2.1.59). Catalysed by 3-hydroxyacyl-[acyl-carrier-protein] dehydratase: AMD27_08860.
(4) But-2-enoyl-[acyl-carrier protein] <=> Butyryl-[acp]. Butyryl-[acp] + NAD+ <=> But-2-enoyl-[acyl-carrier protein] + NADH + H+ (R04429, EC 1.3.1.9). Catalysed by enoyl-[acyl-carrier protein] reductase I: AMD27_13580. Alternatively: Butyryl-[acp] + NADP+ <=> But-2-enoyl-[acyl-carrier protein] + NADPH + H+ (R04430, EC 1.3.1.10). Catalysed by enoyl-[acyl-carrier protein] reductase I: AMD27_13580.
(5) Butyryl-[acp] + Malonyl-[acyl-carrier protein] => 3-Oxohexanoyl-[acp]. Butyryl-[acp] + Malonyl-[acyl-carrier protein] <=> 3-Oxohexanoyl-[acp] + CO2 + Acyl-carrier protein (R04952, EC 2.3.1.179, 2.3.1.41). Catalysed by 3-oxoacyl-[acyl-carrier-protein] synthase I: AMD27_03510, AMD27_13360; 3-oxoacyl-[acyl-carrier-protein] synthase II: AMD27_13345.
(6) 3-Oxohexanoyl-[acp] <=> (3R)-3-Hydroxyhexanoyl-[acyl-carrier protein]. (3R)-3-Hydroxyhexanoyl-[acyl-carrier protein] + NADP+ <=> 3-Oxohexanoyl-[acp] + NADPH + H+ (R04953, EC 1.1.1.100). Catalysed by 3-oxoacyl-[acyl-carrier protein] reductase: fabG, AMD27_12475.
(7) (3R)-3-Hydroxyhexanoyl-[acyl-carrier protein] <=> trans-Hex-2-enoyl-[acp]. (3R)-3-Hydroxyhexanoyl-[acyl-carrier protein] <=> trans-Hex-2-enoyl-[acp] + H2O (R04954, EC 4.2.1.59). Catalysed by 3-hydroxyacyl-[acyl-carrier-protein] dehydratase: AMD27_08860.
(8) trans-Hex-2-enoyl-[acp] <=> Hexanoyl-[acp]. Hexanoyl-[acp] + NAD+ <=> trans-Hex-2-enoyl-[acp] + NADH + H+ (R04955, EC 1.3.1.9). Catalysed by enoyl-[acyl-carrier protein] reductase I: AMD27_13580. Alternatively: Hexanoyl-[acp] + NADP+ <=> trans-Hex-2-enoyl-[acp] + NADPH + H+ (R04956, EC 1.3.1.10). Catalysed by enoyl-[acyl-carrier protein] reductase I: AMD27_13580.
(9) Hexanoyl-[acp] + Malonyl-[acyl-carrier protein] => 3-Oxooctanoyl-[acp]. Hexanoyl-[acp] + Malonyl-[acyl-carrier protein] <=> 3-Oxooctanoyl-[acp] + CO2 + Acyl-carrier protein (R04957, EC 2.3.1.179, 2.3.1.41). Catalysed by 3-oxoacyl-[acyl-carrier-protein] synthase I: AMD27_03510, AMD27_13360; 3-oxoacyl-[acyl-carrier-protein] synthase II: AMD27_13345.
(10) 3-Oxooctanoyl-[acp] <=> (3R)-3-Hydroxyoctanoyl-[acyl-carrier protein]. (3R)-3-Hydroxyoctanoyl-[acyl-carrier protein] + NADP+ <=> 3-Oxooctanoyl-[acp] + NADPH + H+ (R04536, EC 1.1.1.100). Catalysed by 3-oxoacyl-[acyl-carrier protein] reductase: fabG, AMD27_12475.
(11) (3R)-3-Hydroxyoctanoyl-[acyl-carrier protein] <=> trans-Oct-2-enoyl-[acp]. (3R)-3-Hydroxyoctanoyl-[acyl-carrier protein] <=> trans-Oct-2-enoyl-[acp] + H2O (R04537, EC 4.2.1.59). Catalysed by 3-hydroxyacyl-[acyl-carrier-protein] dehydratase: AMD27_08860.
(12) trans-Oct-2-enoyl-[acp] <=> Octanoyl-[acp]. Octanoyl-[acp] + NAD+ <=> trans-Oct-2-enoyl-[acp] + NADH + H+ (R04958, EC 1.3.1.9). Catalysed by enoyl-[acyl-carrier protein] reductase I: AMD27_13580. Alternatively: Octanoyl-[acp] + NADP+ <=> trans-Oct-2-enoyl-[acp] + NADPH + H+ (R04959, EC 1.3.1.10). Catalysed by enoyl-[acyl-carrier protein] reductase I: AMD27_13580.
(13) Octanoyl-[acp] + Malonyl-[acyl-carrier protein] => 3-Oxodecanoyl-[acp]. Octanoyl-[acp] + Malonyl-[acyl-carrier protein] <=> 3-Oxodecanoyl-[acp] + CO2 + Acyl-carrier protein (R04960, EC 2.3.1.179, 2.3.1.41). Catalysed by 3-oxoacyl-[acyl-carrier-protein] synthase I: AMD27_03510, AMD27_13360; 3-oxoacyl-[acyl-carrier-protein] synthase II: AMD27_13345.
(14) 3-Oxodecanoyl-[acp] <=> (3R)-3-Hydroxydecanoyl-[acyl-carrier protein]. (3R)-3-Hydroxydecanoyl-[acyl-carrier protein] + NADP+ <=> 3-Oxodecanoyl-[acp] + NADPH (R04534, EC 1.1.1.100). Catalysed by 3-oxoacyl-[acyl-carrier protein] reductase: fabG, AMD27_12475.
(15) (3R)-3-Hydroxydecanoyl-[acyl-carrier protein] <=> trans-Dec-2-enoyl-[acp]. (3R)-3-Hydroxydecanoyl-[acyl-carrier protein] <=> trans-Dec-2-enoyl-[acp] + H2O (R04535, EC 4.2.1.59). Catalysed by 3-hydroxyacyl-[acyl-carrier-protein] dehydratase: AMD27_08860.
(16) trans-Dec-2-enoyl-[acp] <=> Decanoyl-[acp]. Decanoyl-[acp] + NAD+ <=> trans-Dec-2-enoyl-[acp] + NADH + H+ (R04961, EC 1.3.1.9). Catalysed by enoyl-[acyl-carrier protein] reductase I: AMD27_13580. Alternatively: Decanoyl-[acp] + NADP+ <=> trans-Dec-2-enoyl-[acp] + NADPH + H+ (R04962, EC 1.3.1.10). Catalysed by enoyl-[acyl-carrier protein] reductase I: AMD27_13580.
(17) Decanoyl-[acp] + Malonyl-[acyl-carrier protein] => 3-Oxododecanoyl-[acp]. Decanoyl-[acp] + Malonyl-[acyl-carrier protein] <=> 3-Oxododecanoyl-[acp] + CO2 + Acyl-carrier protein (R04963, EC 2.3.1.179, 2.3.1.41). Catalysed by 3-oxoacyl-[acyl-carrier-protein] synthase I: AMD27_03510, AMD27_13360; 3-oxoacyl-[acyl-carrier-protein] synthase II: AMD27_13345.
(18) 3-Oxododecanoyl-[acp] <=> (3R)-3-Hydroxydodecanoyl-[acyl-carrier protein]. (3R)-3-Hydroxydodecanoyl-[acyl-carrier protein] + NADP+ <=> 3-Oxododecanoyl-[acp] + NADPH + H+ (R04964, EC 1.1.1.100). Catalysed by 3-oxoacyl-[acyl-carrier protein] reductase: fabG, AMD27_12475.
(19) (3R)-3-Hydroxydodecanoyl-[acyl-carrier protein] <=> trans-Dodec-2-enoyl-[acp]. (3R)-3-Hydroxydodecanoyl-[acyl-carrier protein] <=> trans-Dodec-2-enoyl-[acp] + H2O (R04965, EC 4.2.1.59). Catalysed by 3-hydroxyacyl-[acyl-carrier-protein] dehydratase: AMD27_08860.
(20) trans-Dodec-2-enoyl-[acp] <=> Dodecanoyl-[acyl-carrier protein]. Dodecanoyl-[acyl-carrier protein] + NAD+ <=> trans-Dodec-2-enoyl-[acp] + NADH + H+ (R04724, EC 1.3.1.9). Catalysed by enoyl-[acyl-carrier protein] reductase I: AMD27_13580. Alternatively: Dodecanoyl-[acyl-carrier protein] + NADP+ <=> trans-Dodec-2-enoyl-[acp] + NADPH + H+ (R04725, EC 1.3.1.10). Catalysed by enoyl-[acyl-carrier protein] reductase I: AMD27_13580.
(21) Dodecanoyl-[acyl-carrier protein] + Malonyl-[acyl-carrier protein] => 3-Oxotetradecanoyl-[acp]. Dodecanoyl-[acyl-carrier protein] + Malonyl-[acyl-carrier protein] <=> 3-Oxotetradecanoyl-[acp] + CO2 + Acyl-carrier protein (R04726, EC 2.3.1.179, 2.3.1.41). Catalysed by 3-oxoacyl-[acyl-carrier-protein] synthase I: AMD27_03510, AMD27_13360; 3-oxoacyl-[acyl-carrier-protein] synthase II: AMD27_13345.
(22) 3-Oxotetradecanoyl-[acp] <=> (3R)-3-Hydroxytetradecanoyl-[acyl-carrier protein]. (3R)-3-Hydroxytetradecanoyl-[acyl-carrier protein] + NADP+ <=> 3-Oxotetradecanoyl-[acp] + NADPH + H+ (R04566, EC 1.1.1.100). Catalysed by 3-oxoacyl-[acyl-carrier protein] reductase: fabG, AMD27_12475.
(23) (3R)-3-Hydroxytetradecanoyl-[acyl-carrier protein] <=> trans-Tetradec-2-enoyl-[acp]. (3R)-3-Hydroxytetradecanoyl-[acyl-carrier protein] <=> trans-Tetradec-2-enoyl-[acp] + H2O (R04568, EC 4.2.1.59). Catalysed by 3-hydroxyacyl-[acyl-carrier-protein] dehydratase: AMD27_08860.
(24) trans-Tetradec-2-enoyl-[acp] <=> Tetradecanoyl-[acp]. Tetradecanoyl-[acp] + NAD+ <=> trans-Tetradec-2-enoyl-[acp] + NADH + H+ (R04966, EC 1.3.1.9). Catalysed by enoyl-[acyl-carrier protein] reductase I: AMD27_13580. Alternatively: Tetradecanoyl-[acp] + NADP+ <=> trans-Tetradec-2-enoyl-[acp] + NADPH + H+ (R04967, EC 1.3.1.10). Catalysed by enoyl-[acyl-carrier protein] reductase I: AMD27_13580.
(25) Tetradecanoyl-[acp] + Malonyl-[acyl-carrier protein] => 3-Oxohexadecanoyl-[acp]. Tetradecanoyl-[acp] + Malonyl-[acyl-carrier protein] <=> 3-Oxohexadecanoyl-[acp] + CO2 + Acyl-carrier protein (R04968, EC 2.3.1.179, 2.3.1.41). Catalysed by 3-oxoacyl-[acyl-carrier-protein] synthase I: AMD27_03510, AMD27_13360; 3-oxoacyl-[acyl-carrier-protein] synthase II: AMD27_13345.
(26) 3-Oxohexadecanoyl-[acp] <=> (3R)-3-Hydroxypalmitoyl-[acyl-carrier protein]. (3R)-3-Hydroxypalmitoyl-[acyl-carrier protein] + NADP+ <=> 3-Oxohexadecanoyl-[acp] + NADPH + H+ (R04543, EC 1.1.1.100). Catalysed by 3-oxoacyl-[acyl-carrier protein] reductase: fabG, AMD27_12475.
(27) (3R)-3-Hydroxypalmitoyl-[acyl-carrier protein] <=> trans-Hexadec-2-enoyl-[acp]. (3R)-3-Hydroxypalmitoyl-[acyl-carrier protein] <=> trans-Hexadec-2-enoyl-[acp] + H2O (R04544, EC 4.2.1.59). Catalysed by 3-hydroxyacyl-[acyl-carrier-protein] dehydratase: AMD27_08860.
(28) trans-Hexadec-2-enoyl-[acp] <=> Hexadecanoyl-[acp]. Hexadecanoyl-[acp] + NAD+ <=> trans-Hexadec-2-enoyl-[acp] + NADH + H+ (R04969, EC 1.3.1.9). Catalysed by enoyl-[acyl-carrier protein] reductase I: AMD27_13580. Alternatively: Hexadecanoyl-[acp] + NADP+ <=> trans-Hexadec-2-enoyl-[acp] + NADPH + H+ (R04970, EC 1.3.1.10). Catalysed by enoyl-[acyl-carrier protein] reductase I: AMD27_13580.

## Fatty acid biosynthesis, initiation (module M00082, partly present)
(1) Acetyl-CoA <=> Malonyl-CoA. ATP + Acetyl-CoA + HCO3- <=> ADP + Orthophosphate + Malonyl-CoA (R00742, EC 6.4.1.2). Catalysed by acetyl-CoA carboxylase, biotin carboxylase subunit: AMD27_08600; acetyl-CoA carboxylase carboxyl transferase subunit alpha: AMD27_02810; acetyl-CoA carboxylase carboxyl transferase subunit beta: AMD27_03175; acetyl-CoA carboxylase biotin carboxyl carrier protein: AMD27_08595.
(2) Malonyl-CoA => Malonyl-[acyl-carrier protein]. Malonyl-CoA + Acyl-carrier protein <=> CoA + Malonyl-[acyl-carrier protein] (R01626, EC 2.3.1.39). Catalysed by [acyl-carrier-protein] S-malonyltransferase: AMD27_12480.
(3) From the substrate of step 1: Acetyl-CoA => Acetyl-[acyl-carrier protein]. Reaction R01624. No gene is listed for this step.
(4) Acetyl-[acyl-carrier protein] + Malonyl-[acyl-carrier protein] => Acetoacetyl-[acp]. Reaction R04355 (AMD27_03510, AMD27_13360, AMD27_13345), as in step 1 of module M00083.

## Further reactions
* Hexadecanoic acid => Palmitoyl-CoA. ATP + Hexadecanoic acid + CoA <=> AMP + Palmitoyl-CoA + Diphosphate (R01280, EC 6.2.1.3). Catalysed by long-chain-fatty-acid---CoA ligase: AMD27_00865, AMD27_05535, AMD27_14280.
* Acyl-[acyl-carrier protein] + Malonyl-[acyl-carrier protein] => 3-Oxoacyl-[acyl-carrier protein]. Acyl-[acyl-carrier protein] + Malonyl-[acyl-carrier protein] <=> 3-Oxoacyl-[acyl-carrier protein] + CO2 + Acyl-carrier protein (R02768, EC 2.3.1.179, 2.3.1.41). Catalysed by 3-oxoacyl-[acyl-carrier-protein] synthase I: AMD27_03510, AMD27_13360; 3-oxoacyl-[acyl-carrier-protein] synthase II: AMD27_13345.
* 3-Oxoacyl-[acyl-carrier protein] <=> (3R)-3-Hydroxyacyl-[acyl-carrier protein]. (3R)-3-Hydroxyacyl-[acyl-carrier protein] + NADP+ <=> 3-Oxoacyl-[acyl-carrier protein] + NADPH + H+ (R02767, EC 1.1.1.100). Catalysed by 3-oxoacyl-[acyl-carrier protein] reductase: fabG, AMD27_12475.
* (3R)-3-Hydroxyacyl-[acyl-carrier protein] <=> trans-2,3-Dehydroacyl-[acyl-carrier protein]. (3R)-3-Hydroxyacyl-[acyl-carrier protein] <=> trans-2,3-Dehydroacyl-[acyl-carrier protein] + H2O (R10208, EC 4.2.1.59). Catalysed by 3-hydroxyacyl-[acyl-carrier-protein] dehydratase: AMD27_08860.
* trans-2,3-Dehydroacyl-[acyl-carrier protein] <=> Acyl-[acyl-carrier protein]. Acyl-[acyl-carrier protein] + NAD+ <=> trans-2,3-Dehydroacyl-[acyl-carrier protein] + NADH + H+ (R01403, EC 1.3.1.9). Catalysed by enoyl-[acyl-carrier protein] reductase I: AMD27_13580.
* trans-2,3-Dehydroacyl-[acyl-carrier protein] <=> Acyl-[acyl-carrier protein]. Acyl-[acyl-carrier protein] + NADP+ <=> trans-2,3-Dehydroacyl-[acyl-carrier protein] + NADPH + H+ (R01404, EC 1.3.1.10). Catalysed by enoyl-[acyl-carrier protein] reductase I: AMD27_13580.
* Hexadecanoyl-[acp] + Malonyl-[acyl-carrier protein] => 3-Oxostearoyl-[acp]. Hexadecanoyl-[acp] + Malonyl-[acyl-carrier protein] <=> 3-Oxostearoyl-[acp] + Acyl-carrier protein + CO2 (R07762, EC 2.3.1.179, 2.3.1.41). Catalysed by 3-oxoacyl-[acyl-carrier-protein] synthase I: AMD27_03510, AMD27_13360; 3-oxoacyl-[acyl-carrier-protein] synthase II: AMD27_13345.
* 3-Oxostearoyl-[acp] <=> (3R)-3-Hydroxyoctadecanoyl-[acyl-carrier protein]. 3-Oxostearoyl-[acp] + NADPH + H+ <=> (3R)-3-Hydroxyoctadecanoyl-[acyl-carrier protein] + NADP+ (R07763, EC 1.1.1.100). Catalysed by 3-oxoacyl-[acyl-carrier protein] reductase: fabG, AMD27_12475.
* (3R)-3-Hydroxyoctadecanoyl-[acyl-carrier protein] <=> (2E)-Octadecenoyl-[acp]. (3R)-3-Hydroxyoctadecanoyl-[acyl-carrier protein] <=> (2E)-Octadecenoyl-[acp] + H2O (R07764, EC 2.3.1.-, 4.2.1.-). Catalysed by 3-hydroxyacyl-[acyl-carrier-protein] dehydratase: AMD27_08860.
* (2E)-Octadecenoyl-[acp] <=> Octadecanoyl-[acyl-carrier protein]. (2E)-Octadecenoyl-[acp] + NADH + H+ <=> Octadecanoyl-[acyl-carrier protein] + NAD+ (R07765, EC 1.3.1.9). Catalysed by enoyl-[acyl-carrier protein] reductase I: AMD27_13580.
* Long-chain fatty acid => Long-chain acyl-CoA. ATP + Long-chain fatty acid + CoA <=> AMP + Diphosphate + Long-chain acyl-CoA (R00390, EC 6.2.1.3). Catalysed by long-chain-fatty-acid---CoA ligase: AMD27_00865, AMD27_05535, AMD27_14280.

## Other genes on the map
* AMD27_12470: acyl carrier protein [K02078]
* AMD27_13415: acyl carrier protein [K02078]
* AMD27_13420: acyl carrier protein [K02078]

## Modules complete in this genome
* beta-Oxidation, acyl-CoA synthesis (M00086)
* Fatty acid biosynthesis, elongation (M00083)
